De Novo Triacylglycerol Biosynthesis TG(20:0/16:0/20:3(8Z,11Z,14Z)) (SMP0033692, PW034594)

Organism: Homo sapiens
Category: Metabolic

Summary
A triglyceride (TG, triacylglycerol, TAG, or triacylglyceride) is an ester derived from glycerol and three fatty acids. Triglycerides are the main constituents of body fat in humans and other animals, as well as vegetable fat. They are also present in the blood to enable the bidirectional transference of adipose fat and blood glucose from the liver, and are a major component of human skin oils. (Wikipedia) De novo biosynthesis of triglycerides is also known as the phosphatidic acid pathway, and it is mainly associated with the liver and adipose tissue. All membrane-localized enzymes are coloured dark green in the image. First, dihydroxyacetone phosphate (or glycerone phosphate) from glycolysis is used by the cytosolic enzyme glycerol-3-phosphate dehydrogenase [NAD(+)] to synthesize sn-glycerol 3-phosphate. Second, the mitochondrial outer membrane enzyme glycerol-3-phosphate acyltransferase esterifies an acyl-group to the sn-1 position of sn-glycerol 3-phosphate to form 1-acyl-sn-glycerol 3-phosphate (lysophosphatidic acid or LPA). The next three steps are localized to the endoplasmic reticulum membrane. The enzyme 1-acyl-sn-glycerol-3-phosphate acyltransferase converts LPA into phosphatidic acid (1,2-diacyl-sn-glycerol 3-phosphate) by esterifying an acyl-group to the sn-2 position of the glycerol backbone. Next, magnesium-dependent phosphatidate phosphatase catalyzes the conversion of phosphatidic acid into diacylglycerol. Last, the enzyme diacylglycerol O-acyltransferase synthesizes triacylglycerol from diacylglycerol and a fatty acyl-CoA.

Proteins
Glycerol-3-phosphate acyltransferase 1, mitochondrial (GPAM, Q9HCL2); Glycerol-3-phosphate dehydrogenase [NAD(+)], cytoplasmic (GPD1, P21695); 1-acyl-sn-glycerol-3-phosphate acyltransferase alpha (AGPAT1, Q99943); Diacylglycerol O-acyltransferase 1 (DGAT1, O75907); Phosphatidate phosphatase LPIN1 (LPIN1, Q14693)

Metabolites
Coenzyme A; DG(20:0/16:0/0:0); Dihomo-gamma-Linolenoyl-CoA; Dihydroxyacetone phosphate; Eicosanoyl-CoA; Glycerol 3-phosphate; Hydrogen Ion; LPA(20:0/0:0); NAD; NADH; PA(20:0/16:0); Palmityl-CoA; Phosphate; TG(20:0/16:0/20:3(8Z,11Z,14Z)); Water

Reactions
1. NADH + Dihydroxyacetone phosphate + Hydrogen Ion => NAD + Glycerol 3-phosphate; catalysed by Glycerol-3-phosphate dehydrogenase [NAD(+)], cytoplasmic (GPD1)
2. Eicosanoyl-CoA + Glycerol 3-phosphate => Coenzyme A + LPA(20:0/0:0); catalysed by Glycerol-3-phosphate acyltransferase 1, mitochondrial (GPAM)
3. LPA(20:0/0:0) + Palmityl-CoA => Coenzyme A + PA(20:0/16:0); catalysed by 1-acyl-sn-glycerol-3-phosphate acyltransferase alpha (AGPAT1)
4. Water + PA(20:0/16:0) => DG(20:0/16:0/0:0) + Phosphate; catalysed by Phosphatidate phosphatase LPIN1 (LPIN1)
5. DG(20:0/16:0/0:0) + Dihomo-gamma-Linolenoyl-CoA => Coenzyme A + TG(20:0/16:0/20:3(8Z,11Z,14Z)); catalysed by Diacylglycerol O-acyltransferase 1 (DGAT1)

Linked pathways
Glycolysis via Dihydroxyacetone phosphate

References
PMID 18238778, PMID 21873652, PMID 16214399, PMID 8944226, PMID 24549054, PMID 7772607, PMID 14702039, PMID 17974005